A KEGG organism pathway
Organism: Campylobacter fetus subsp. testudinum pet-3 (Prokaryotes > Bacteria > Campylobacterota > Campylobacter)
Derived from the reference map by orthology, which does not show that the pathway is active here.

[Reactions]
  Phosphatidylcholine => (9Z,12Z,15Z)-Octadecatrienoic acid. Phosphatidylcholine + H2O <=> 1-Acyl-sn-glycero-3-phosphocholine + (9Z,12Z,15Z)-Octadecatrienoic acid (R07859, EC 3.1.1.4). Catalysed by phospholipase A1/A2: CR44_01045.
  Phosphatidylcholine => (9Z,12Z,15Z)-Octadecatrienoic acid. Phosphatidylcholine + H2O <=> 2-Acyl-sn-glycero-3-phosphocholine + (9Z,12Z,15Z)-Octadecatrienoic acid (R07860, EC 3.1.1.32). Catalysed by phospholipase A1/A2: CR44_01045.

This pathway is alpha-Linolenic acid metabolism - Campylobacter fetus subsp. testudinum pet-3.
KEGG pathway cfp00592
Class: Metabolism > Lipid metabolism
